# Rhamnolipid Biosynthesis RL(12:1(3-OH,6Z)/16:1(3-OH,9Z)) (SMP0122432, PW123742)

Organism: Pseudomonas aeruginosa
Category: Metabolite Pathway / Metabolic

## Description
Rhamnolipids (RL) consist of a fatty acyl moiety composed of a 3-(3-hydroxyalkanoyloxy)alkaloid acid (HAA) and a sugar moiety composed of one or two rhamnose sugars. Rhamnolipids function as surfactants and virulence factors and are involved in biofilm formation and cell motility. The rhamnose sugar component is produced via the dTDP-L-rhamnose biosynthetic pathway which forms dTDP-L-rhamnose from glucose 6-phosphate (G6P) in five steps. First, glucose 6-phosphate is converted into glucose 1-phosphate (G1P) via the enzyme phosphoglucomutase (AlgC). Second, glucose 1-phosphate is converted into dTDP-D-glucose via the enzyme glucose-1-phosphate thymidylyltransferase (RmlA). Third, dTDP-D-glucose is converted into dTDP-4-dehydro-6-deoxy-D-glucose via the enzyme dTDP-glucose 4,6-dehydratase (RmlB). Fourth, dTDP-4-dehydro-6-deoxy-D-glucose is converted into dTDP-4-dehydro-L-rhamnose via the enzyme dTDP-4-dehydrorhamnose 3,5-epimerase (RmlC). Fifth, dTDP-4-dehydro-L-rhamnose is converted into dTDP-L-rhamnose via the enzyme dTDP-4-dehydrorhamnose reductase (RmlD). The HAA component is synthesized from 3-hydroxyacyl-[acyl-carrier protein] diverted from fatty acid biosynthesis via the enzyme 3-(3-hydroxydecanoyloxy)decanoate synthase (RhIA). The final step in rhamnolipid biosynthesis is the formation of the glycosidic link between the rhamnose sugar component and the HAA component. This is accomplished by two rhamnosyltransferases (RhlB and RhlC) which catalyze sequential glycosyl transfer reactions to first form mono-rhamnolipids (via RhIB) and then di-rhamnolipids (via RhIC). RHlA, RHlB, and RHlC are associated with the inner membrane.

## Reactions among these elements
1. 2 (3R)-3-Hydroxyacyl-[acyl-carrier protein]  + Water => HAA(12:1(3-OH,6Z)/16:1(3-OH,9Z)) + Hydrogen Ion + 2 [Acyl-carrier protein]; enzyme: Rhamnosyltransferase subunit A (rhlA)
2. Glucose 6-phosphate <=> Glucose 1-phosphate; enzyme: Phosphomannomutase/phosphoglucomutase (algC)
3. Thymidine 5'-triphosphate + Glucose 1-phosphate => dTDP-D-glucose + Pyrophosphate; enzyme: Glucose-1-phosphate thymidylyltransferase
4. dTDP-D-glucose => dTDP-4-dehydro-6-deoxy-D-glucose + Water; enzyme: dTDP-glucose 4,6-dehydratase
5. dTDP-4-dehydro-6-deoxy-D-glucose <=> dTDP-4-dehydro-β-L-rhamnose; enzyme: dTDP-4-dehydrorhamnose 3,5-epimerase (rmlC)
6. dTDP-4-dehydro-β-L-rhamnose + NADPH + Hydrogen Ion => NADP + dTDP-β-L-rhamnose; enzyme: dTDP-4-Dehydrorhamnose reductase, dTDP-4-dehydrorhamnose reductase

## Proteins
Phosphomannomutase/phosphoglucomutase (algC, P26276); dTDP-4-dehydrorhamnose 3,5-epimerase (rmlC, Q7AYQ8); dTDP-4-dehydrorhamnose 3,5-epimerase (rmlC, Q9HU21); 3-(3-Hydroxydecanoyloxy)decanoate synthase (rhlA, Q51559); Glucose-1-phosphate thymidylyltransferase; dTDP-glucose 4,6-dehydratase; dTDP-4-dehydrorhamnose reductase; Rhamnosyltransferase chain B; Rhamnosyltransferase 2

## Genes in the diagram
rmlA, rmlB, rmlD, rhlB, rhlC

## Metabolites
(3R)-3-Hydroxyacyl-[acyl-carrier protein] ; [ACP]; [Acyl-carrier protein]; diRL(12:1(3-OH,6Z)/16:1(3-OH,9Z)); dTDP-4-dehydro-6-deoxy-D-glucose; dTDP-4-dehydro-β-L-rhamnose; dTDP-D-glucose; dTDP-β-L-rhamnose; Fatty acid; Glucose 1-phosphate; Glucose 6-phosphate; HAA(12:1(3-OH,6Z)/16:1(3-OH,9Z)); Hydrogen Ion; Magnesium; monoRL(12:1(3-OH,6Z)/16:1(3-OH,9Z)); NAD; NADP; NADPH; Pyrophosphate; Thymidine 5'-triphosphate; Water

## References
PMID 16160828, PMID 10521708, PMID 30919102, PMID 18326581, PMID 1903398, PMID 7515870, PMID 10984043